thiamine diphosphate biosynthesis I (E. coli) in an organism or community that the file does not name
Subsystem of GCA_040096145.1 (dienerlab/2026_strain_course), a genome-scale metabolic model of an organism or community that the file does not name. It holds 3 reactions and 2 genes.

reaction | equation | compartment | EC | gene rule | PMID
2-methyl-4-amino-5-hydroxymethylpyrimidine-diphosphate:4-methyl-5-(2-phosphoethyl)-thiazole 2-methyl-4-aminopyridine-5-methenyltransferase | 4-Methyl-5--2-phosphoethyl-thiazole + 4-Amino-2-methyl-5-diphosphomethylpyrimidine => PPi + Thiamine phosphate | cytosol | 2.5.1.3 | JBBMFH010000040_1_17 | -
ATP:thiamin-phosphate phosphotransferase | H+ + ATP + Thiamine phosphate => TPP + ADP | cytosol | 2.7.4.16 | JBBMFH010000006_1_17 | -
thiamine-phosphate diphosphorylase | H+ + 4-Amino-2-methyl-5-diphosphomethylpyrimidine + 2-(2-Carboxy-4-methylthiazol-5-yl)ethyl phosphate => PPi + CO2 + Thiamine phosphate | cytosol | 2.5.1.3 | JBBMFH010000040_1_17 | -

Genes: JBBMFH010000006_1_17, JBBMFH010000040_1_17